One subsystem of AGORA2 Streptococcus pneumoniae GA18523, a genome-scale metabolic model of Streptococcus pneumoniae GA18523, version 2.01: 4 reactions and 2 genes.

reaction | equation | compartment | EC | gene rule | PMID
L-Glutamate 5-Semialdehyde Dehydratase (Spontaneous) | L-Glutamate 5-semialdehyde => 1-Pyrroline-5-carboxylate + H2O + H+ | cytosol | - | - | -
ornithine carbamoyltransferase | Carbamoyl phosphate + Ornithine <=> L-citrulline + H+ + phosphate | cytosol | 2.1.3.3 | 760795.3.1795_21.peg | -
Ornithine Decarboxylase | H+ + Ornithine => CO2 + Putrescine | cytosol | 4.1.1.17 | - | -
Spermidine Synthase | S-Adenosylmethioninamine + Putrescine => 5-Methylthioadenosine + H+ + Spermidine | cytosol | 2.5.1.16 | SPAR54_RS07530 | -

Genes: 760795.3.1795_21.peg, SPAR54_RS07530

Subsystem: Urea cycle